superpathway of chorismate metabolism in Lacticaseibacillus rhamnosus
Subsystem of Lactobacillus rhamnosus CRL1505 (Tjmoutinho/Lactobacillus), a genome-scale metabolic model of Lacticaseibacillus rhamnosus. It holds 3 reactions and 1 gene.
The model file names no subsystems; reactions are grouped by the subsystem or pathway that their identifiers have in BiGG, VMH, KEGG or MetaCyc, so a group may be only a fragment of its pathway.

reaction | equation | compartment | EC | gene rule | PMID
rxn00299_c: GTP 7,8-8,9-dihydrolase | H2O + GTP -> Formate + H+ + 7,8-Dihydroneopterin 3'-triphosphate | cytosol | 3.5.4.16 | 1286405_._4_._peg_._3339 | -
rxn08333_c: 1,4-dihydroxy-2-naphthoate octaprenyltransferase | 1-4-Dihydroxy-2-naphthoate + Farnesylfarnesylgeraniol -> CO2 + PPi + 2-Demethylmenaquinol 8 | cytosol | 2.5.1.74 | - | -
rxn08130_c: S-adenosylmethione:2-demthylmenaquinole methyltransferase (menaquinone 8) | S-Adenosyl-L-methionine + 2-Demethylmenaquinol 8 -> S-Adenosyl-homocysteine + H+ + Menaquinol 8 | cytosol | 2.1.1.163 | - | -